Cell wall biosynthesis in Escherichia coli MS 124 1
Subsystem of AGORA2 Escherichia coli MS 124 1, a genome-scale metabolic model of Escherichia coli MS 124 1, version 2.01. It holds 38 reactions and 35 genes.

1. R07384 (CDPEAS)
   CMP + 2 H+ + Plasmenylethanolamine ⇌ 1-Alkenyl-2-acylglycerol + CDP-ethanolamine(1-)  (cytosol)
   Genes: WP_000964131.1 or HMPREF9347_RS15030
   MetaNetX MNXR17268

2. Ethanolamine ammonia-lyase (ETHAAL), EC 4.3.1.7
   Ethanolamine → Acetaldehyde + Ammonium  (cytosol)
   Genes: HMPREF9347_RS04355 or (HMPREF9347_RS04360 or WP_000372364.1) or (WP_000423742.1 or HMPREF9347_RS05450)
   Rhea 15316; KEGG R00749; MetaNetX MNXR97968

3. Ethanolamine phosphorylase (ETHAP), EC 4.99.1.-
   Ethanolamine + phosphate → (2-Aminoethyl)phosphonate + Hydrogen peroxide  (cytosol)
   Genes: HMPREF9347_RS21790
   MetaNetX MNXR15609

4. glucosamine-1-phosphate N-acetyltransferase (G1PACT), EC 2.3.1.157
   Acetyl-CoA + D-Glucosamine 1-phosphate → N-Acetyl-D-glucosamine 1-phosphate + CoA + H+  (cytosol)
   Genes: 679205.4.4090_5_4.peg
   MetaNetX MNXR2417

5. glutamine synthetase (uaaAgld) (GLNSP1), EC 6.3.1.2
   ATP + Ammonium + Undecaprenyl-diphospho-N-acetylmuramoyl-(N-acetylglucosamine)-L-alanyl-D-glutamyl-L-lysyl-D-alanyl-D-alanine → ADP + H+ + phosphate + Undecaprenyl-diphospho-N-acetylmuramoyl-(N-acetylglucosamine)-L-alanyl-D-glutaminyl-L-lysyl-D-alanyl-D-alanine  (cytosol)
   Genes: HMPREF9347_RS17070
   MetaNetX MNXR83019

6. glutamine synthetase (uaaGgla) (GLNSP2), EC 6.3.1.2
   ATP + Ammonium + Undecaprenyl-diphospho-N-acetylmuramoyl-(N-acetylglucosamine)-L-alanyl-gamma-D-glutamyl-L-lysyl-D-alanyl-D-alanine → ADP + H+ + phosphate + Undecaprenyl-diphospho-N-acetylmuramoyl-(N-acetylglucosamine)-L-alanyl-D-isoglutaminyl-L-lysyl-D-alanyl-D-alanine  (cytosol)
   Genes: HMPREF9347_RS17070
   MetaNetX MNXR83020

7. 3-hydroxybutyryl-CoA dehydrogenase (HBCD), EC 1.1.1.157
   3-hydroxyadipyl-CoA + NAD+ → 2 H+ + NADH + 3-Oxoadipyl-CoA  (cytosol)

8. Hexadecanoyl(palmitoyl)-glycerol-3-phosphate O-acyltransferase (HDG3PACT)
   Glycerol 3-phosphate + fa6coa,Iso-C16:0 CoA Isohexadecanoyl-CoA ⇌ 1-hexadecanoyl-sn-glycerol 3-phosphate + CoA  (cytosol)
   Genes: (HMPREF9347_RS19770 or WP_001272796.1) or (HMPREF9347_RS23260 and HMPREF9347_RS10145)
   MetaNetX MNXR80496

9. phosphoglucosamine mutase (PGAMT), EC 5.4.2.10
   D-Glucosamine 1-phosphate ⇌ D-Glucosamine 6-phosphate  (cytosol)
   Genes: 679205.4.314_3.peg or 679205.4.5388_3.peg
   MetaNetX MNXR4183

10. Stearoyl-glycerol-3-phosphate O-acyltransferase (SGAT)
   Glycerol 3-phosphate + Stearoyl-CoA (n-C18:0CoA) → 1-octadecanoyl-sn-glycerol 3-phosphate + CoA  (cytosol)
   Genes: (WP_001272796.1 or HMPREF9347_RS19770) or (HMPREF9347_RS23260 and HMPREF9347_RS10145)
   MetaNetX MNXR92341

11. Tetradecanoyl-CoA(myristoyl)-glycerol-3-phosphate O-acyltransferase (TDG3PACT)
   Glycerol 3-phosphate + Tetradecanoyl-CoA (n-C14:0CoA) ⇌ 1-tetradecanoyl-sn-glycerol 3-phosphate + CoA  (cytosol)
   Genes: (HMPREF9347_RS19770 or WP_001272796.1) or (HMPREF9347_RS23260 and HMPREF9347_RS10145)
   MetaNetX MNXR28660

12. dTDP-4-amino-4,6-dideoxy-D-glucose transaminase (TDPAGTA), EC 2.6.1.59
   dTDP-4-dehydro-6-deoxy-alpha-D-glucose(2-) + L-glutamate → 2-Oxoglutarate + dTDP-4-amino-4,6-dideoxy-D-galactose  (cytosol)
   Genes: HMPREF9347_RS15615
   MetaNetX MNXR76035

13. dTDP-4-amino-4,6-dideoxy-D-glucose acetyltransferase (TDPADGAT), EC 2.3.1.210
   Acetyl-CoA + dTDP-4-amino-4,6-dideoxy-D-galactose → CoA + dTDP-4-acetamido-4,6-dideoxy-D-galactose + H+  (cytosol)
   Genes: HMPREF9347_RS15620
   MetaNetX MNXR94268

14. DTDP-4-Dehydrorhamnose 3, 5-Epimerase (TDPDRE), EC 5.1.3.13
   dTDP-4-dehydro-6-deoxy-alpha-D-glucose(2-) → dTDP-4-dehydro-6-deoxy-L-mannose(2-)  (cytosol)
   MetaNetX MNXR74752

15. myristoyl-lipoteichoic acid synthesis (n=24), linked, N-acetylglucosamine substituted (TECA5S140), EC 2.7.8.-
   Myristoyllipoteichoic acid (n=24), linked, unsubstituted + 24 UDP-N-acetyl-alpha-D-glucosamine(2-) ⇌ 24 H+ + Myristoyllipoteichoic acid (n=24), linked, N-acetyl-D-glucosamine + 24 UDP  (cytosol)
   Genes: HMPREF9347_RS15650
   MetaNetX MNXR67455

16. palmitoyl-lipoteichoic acid synthesis (n=24), linked, N-acetylglucosamine substituted (TECA5S160), EC 2.7.8.-
   Palmitoyllipoteichoic acid (n=24), linked, unsubstituted + 24 UDP-N-acetyl-alpha-D-glucosamine(2-) ⇌ 24 H+ + Palmitoyllipoteichoic acid (n=24), linked, N-acetyl-D-glucosamine + 24 UDP  (cytosol)
   Genes: HMPREF9347_RS15650
   MetaNetX MNXR67454

17. stearoyl-lipoteichoic acid synthesis (n=24), linked, N-acetylglucosamine substituted (TECA5S180), EC 2.7.8.-
   Stearoyllipoteichoic acid (n=24), linked, unsubstituted + 24 UDP-N-acetyl-alpha-D-glucosamine(2-) ⇌ 24 H+ + Stearoyllipoteichoic acid (n=24), linked, N-acetyl-D-glucosamine + 24 UDP  (cytosol)
   Genes: HMPREF9347_RS15650
   MetaNetX MNXR67456

18. anteisopentadecanoyl-lipoteichoic acid synthesis (n=24), linked, N-acetylglucosamine substituted (TECA5SAI15), EC 2.7.8.-
   Anteisopentadecanoyllipoteichoic acid (n=24), linked, unsubstituted + 24 UDP-N-acetyl-alpha-D-glucosamine(2-) ⇌ Anteisopentadecanoyllipoteichoic acid (n=24), linked, N-acetyl-D-glucosamine + 24 H+ + 24 UDP  (cytosol)
   Genes: HMPREF9347_RS15650
   MetaNetX MNXR67461

19. anteisoheptadecanoyl-lipoteichoic acid synthesis (n=24), linked, N-acetylglucosamine substituted (TECA5SAI17), EC 2.7.8.-
   Anteisoheptadecanoyllipoteichoic acid (n=24), linked, unsubstituted + 24 UDP-N-acetyl-alpha-D-glucosamine(2-) ⇌ Anteisoheptadecanoyllipoteichoic acid (n=24), linked, N-acetyl-D-glucosamine + 24 H+ + 24 UDP  (cytosol)
   Genes: HMPREF9347_RS15650
   MetaNetX MNXR67458

20. isotetradecanoyl-lipoteichoic acid synthesis (n=24), linked, N-acetylglucosamine substituted (TECA5SI14), EC 2.7.8.-
   Isotetradecanoyllipoteichoic acid (n=24), linked, unsubstituted + 24 UDP-N-acetyl-alpha-D-glucosamine(2-) ⇌ 24 H+ + Isotetradecanoyllipoteichoic acid (n=24), linked, N-acetyl-D-glucosamine + 24 UDP  (cytosol)
   Genes: HMPREF9347_RS15650
   MetaNetX MNXR67459

21. isopentadecanoyl-lipoteichoic acid synthesis (n=24), linked, N-acetylglucosamine substituted (TECA5SI15), EC 2.7.8.-
   Isopentadecanoyllipoteichoic acid (n=24), linked, unsubstituted + 24 UDP-N-acetyl-alpha-D-glucosamine(2-) ⇌ 24 H+ + Isopentadecanoyllipoteichoic acid (n=24), linked, N-acetyl-D-glucosamine + 24 UDP  (cytosol)
   Genes: HMPREF9347_RS15650
   MetaNetX MNXR67460

22. isohexadecanoyl-lipoteichoic acid synthesis (n=24), linked, N-acetylglucosamine substituted (TECA5SI16), EC 2.7.8.-
   Isohexadecanoyllipoteichoic acid (n=24), linked, unsubstituted + 24 UDP-N-acetyl-alpha-D-glucosamine(2-) ⇌ 24 H+ + Isohexadecanoyllipoteichoic acid (n=24), linked, N-acetyl-D-glucosamine + 24 UDP  (cytosol)
   Genes: HMPREF9347_RS15650
   MetaNetX MNXR67462

23. isoheptadecanoyl-lipoteichoic acid synthesis (n=24), linked, N-acetylglucosamine substituted (TECA5SI17), EC 2.7.8.-
   Isoheptadecanoyllipoteichoic acid (n=24), linked, unsubstituted + 24 UDP-N-acetyl-alpha-D-glucosamine(2-) ⇌ 24 H+ + Isoheptadecanoyllipoteichoic acid (n=24), linked, N-acetyl-D-glucosamine + 24 UDP  (cytosol)
   Genes: HMPREF9347_RS15650
   MetaNetX MNXR67457

24. UDP-N-acetylenolpyruvoylglucosamine reductase (UAPGR), EC 1.1.1.158
   H+ + NADPH + UDP-N-acetyl-3-O-(1-carboxyvinyl)-D-glucosamine → NADP+ + UDP-N-acetylmuramate  (cytosol)
   Genes: HMPREF9347_RS00550 or WP_001016666.1
   MetaNetX MNXR55988

25. UDP-N-acetylmuramoyl-L-alanine synthetase (UAMAS), EC 6.3.2.8
   L-alanine + ATP + UDP-N-acetylmuramate → ADP + H+ + phosphate + UDP-N-acetylmuramoyl-L-alanine  (cytosol)
   Genes: HMPREF9347_RS15045 or (WP_000044868.1 or WP_000919231.1)
   MetaNetX MNXR55986

26. UDP-N-acetylmuramoyl-L-alanyl-D-glutamate synthetase (UAMAGS), EC 6.3.2.9
   ATP + D-Glutamate + UDP-N-acetylmuramoyl-L-alanine → ADP + H+ + phosphate + UDP-N-acetylmuramoyl-L-alanyl-D-glutamate  (cytosol)
   Genes: HMPREF9347_RS15035
   MetaNetX MNXR5205

27. UDP-N-acetylmuramoyl-L-alanyl-D-glutamate:L-lysine ligase (AMAGLL)
   ATP + L-lysine + UDP-N-acetylmuramoyl-L-alanyl-D-glutamate ⇌ ADP + H+ + phosphate + UDP-N-acetylmuramoyl-L-alanyl-alpha-D-glutamyl-L-lysine  (cytosol)
   Genes: HMPREF9347_RS18250 or WP_000192748.1

28. UDP-N-acetylmuramoyl-L-alanyl-D-glutamyl-meso-2,6-diaminopimelate synthetase (UAAGDS), EC 6.3.2.13
   meso-2,6-Diaminoheptanedioate + ATP + UDP-N-acetylmuramoyl-L-alanyl-D-glutamate → ADP + H+ + phosphate + UDP-N-acetylmuramoyl-L-alanyl-D-gamma-glutamyl-meso-2,6-diaminopimelate  (cytosol)
   Genes: HMPREF9347_RS15020
   MetaNetX MNXR5186

29. UDP-N-acetylmuramoyl-L-alanyl-D-glutamyl-meso-2,6-diaminopimeloyl-D-alanyl-D-alanine synthetase (UGMDDS), EC 6.3.2.15
   D-Alanyl-D-alanine + ATP + UDP-N-acetylmuramoyl-L-alanyl-D-gamma-glutamyl-meso-2,6-diaminopimelate → ADP + H+ + phosphate + UDP-N-acetylmuramoyl-L-alanyl-D-glutamyl-meso-2,6-diaminopimeloyl-D-alanyl-D-alanine  (cytosol)
   MetaNetX MNXR5251

30. phospho-N-acetylmuramoyl-pentapeptide-transferase (meso-2,6-diaminopimelate) (PAPPT3), EC 2.7.8.13
   Undecaprenyl phosphate + UDP-N-acetylmuramoyl-L-alanyl-D-glutamyl-meso-2,6-diaminopimeloyl-D-alanyl-D-alanine → Undecaprenyl-diphospho-N-acetylmuramoyl-L-alanyl-D-glutamyl-meso-2,6-diaminopimeloyl-D-alanyl-D-alanine + UMP  (cytosol)
   Genes: HMPREF9347_RS15030 or WP_000964131.1
   MetaNetX MNXR4101

31. UDP-N-acetylglucosamine-N-acetylmuramyl-(pentapeptide)pyrophosphoryl-undecaprenol N-acetylglucosamine transferase (UAGPT3), EC 2.4.1.227
   UDP-N-acetyl-alpha-D-glucosamine(2-) + Undecaprenyl-diphospho-N-acetylmuramoyl-L-alanyl-D-glutamyl-meso-2,6-diaminopimeloyl-D-alanyl-D-alanine → H+ + Undecaprenyl-diphospho-N-acetylmuramoyl-(N-acetylglucosamine)-L-ala-D-glu-meso-2,6-diaminopimeloyl-D-ala-D-ala + UDP  (cytosol)
   MetaNetX MNXR55985

32. glutamine synthetase (uaagmda) (GLNSP3), EC 6.3.1.2
   ATP + Ammonium + Undecaprenyl-diphospho-N-acetylmuramoyl-(N-acetylglucosamine)-L-ala-D-glu-meso-2,6-diaminopimeloyl-D-ala-D-ala → ADP + H+ + phosphate + Undecaprenyl-diphospho-N-acetylmuramoyl-(N-acetylglucosamine)-L-alanyl-D-glutaminyl-meso-2,6-diaminopimeloyl-D-alanyl-D-alanine  (cytosol)
   Genes: HMPREF9347_RS17070
   MetaNetX MNXR83021

33. Peptidoglycan subunit synthesis (PEPGLY)
   Peptidoglycan polymer (n-1 subunits) + H+ + Undecaprenyl-diphospho-N-acetylmuramoyl-(N-acetylglucosamine)-L-ala-D-glu-meso-2,6-diaminopimeloyl-D-ala-D-ala → Peptidoglycan polymer (n subunits) + CO2 + Undecaprenyl diphosphate  (cytosol)
   Genes: HMPREF9347_RS21660 or HMPREF9347_RS02205
   MetaNetX MNXR67415

34. undecaprenyl-diphosphatase (UDCPDP), EC 3.6.1.27
   H2O + Undecaprenyl diphosphate → H+ + phosphate + Undecaprenyl phosphate  (cytosol)
   Genes: HMPREF9347_RS23250 or WP_001324525.1 or WP_001281927.1
   MetaNetX MNXR55989

35. UDP-N-acetylglucosamine:undecaprenylphosphate N-acetylglucosamine -1-phosphate transferase (ACGAMT), EC 2.7.8.33
   UDP-N-acetyl-alpha-D-glucosamine(2-) + Undecaprenyl phosphate → UMP + Undecaprenyl diphospho N-acetyl-glucosamine  (cytosol)
   Genes: HMPREF9347_RS15650
   MetaNetX MNXR81467

36. phospho-N-acetylmuramoyl-pentapeptide-transferase (gamma-glutamate) (PAPPT2), EC 2.7.8.13
   UDP-N-acetylmuramoyl-L-alanyl-gamma-D-glutamyl-L-lysyl-D-alanyl-D-alanine + Undecaprenyl phosphate → Undecaprenyl-diphospho-N-acetylmuramoyl-L-alanyl-gamma-D-glutamyl-L-lysyl-D-alanyl-D-alanine + UMP  (cytosol)
   Genes: WP_000964131.1 or HMPREF9347_RS15030
   MetaNetX MNXR55822

37. Undecaprenyl diphosphate synthase (UDCPDPS), EC 2.5.1.31
   Farnesyl diphosphate + 8 Isopentenyl diphosphate → 8 Diphosphate + Undecaprenyl diphosphate  (cytosol)
   Genes: HMPREF9347_RS08660
   MetaNetX MNXR55990

38. URFGTT, EC 2.1.1.-
   2-Octaprenyl-6-methoxy-1,4-benzoquinone + S-Adenosyl-L-methionine → 2-Octaprenyl-3-methyl-6-methoxy-1,4-benzoquinone + S-Adenosyl-L-homocysteine + H+  (cytosol)
   Genes: 679205.4.2241_13.peg
   MetaNetX MNXR56039

Genes: HMPREF9347_RS15650, HMPREF9347_RS18250, WP_000192748.1, WP_000964131.1, HMPREF9347_RS15030, HMPREF9347_RS04355, HMPREF9347_RS04360, WP_000372364.1, WP_000423742.1, HMPREF9347_RS05450, HMPREF9347_RS21790, 679205.4.4090_5_4.peg, HMPREF9347_RS17070, HMPREF9347_RS19770, WP_001272796.1, HMPREF9347_RS23260, HMPREF9347_RS10145, HMPREF9347_RS21660, HMPREF9347_RS02205, 679205.4.314_3.peg, 679205.4.5388_3.peg, HMPREF9347_RS15620, HMPREF9347_RS15615, HMPREF9347_RS15020, HMPREF9347_RS15035, HMPREF9347_RS15045, WP_000044868.1, WP_000919231.1, HMPREF9347_RS00550, WP_001016666.1, HMPREF9347_RS23250, WP_001324525.1, WP_001281927.1, HMPREF9347_RS08660, 679205.4.2241_13.peg